I49 (AGStecher/OMM12-Resource): L-citrulline biosynthesis
Organism: Limosilactobacillus reuteri
9 reactions and 5 genes.

reaction | equation | compartment | EC | gene rule | PMID
rxn00189_c0: L-Glutamine amidohydrolase | H2O + L-Glutamine → L-Glutamate + NH3 | cytosol | 3.5.1.38, 3.5.1.2 | QQR15451_1 | -
rxn00179_c0: ATP:L-glutamate 5-phosphotransferase | ATP + L-Glutamate ⇌ ADP + L-Glutamyl 5-phosphate | cytosol | 2.7.2.11 | QQR15259_1 | -
rxn02373_c0: L-glutamate-5-semialdehyde:NADP+ 5-oxidoreductase (phosphorylating) | H+ + NADPH + L-Glutamyl 5-phosphate → Phosphate + NADP + L-Glutamate5-semialdehyde | cytosol | 1.2.1.41 | QQR15260_1 | -
rxn00467_c0: L-Ornithine:2-oxo-acid aminotransferase | 2-Oxoglutarate + Ornithine ⇌ L-Glutamate + L-Glutamate5-semialdehyde | cytosol | 2.6.1.13 | QQR15404_1 | -
rxn29001_c0: Ornithine ketoacid aminotransferase | 2-Oxoglutarate + N2-Succinyl-L-ornithine ⇌ L-Glutamate + N-Succinyl-L-glutamate 5-semialdehyde | cytosol | 2.6.1.13 | QQR15404_1 | -
rxn00468_c0: L-ornithine:2-oxoglutarate aminotransferase | 2-Oxoglutarate + Ornithine → H2O + H+ + L-Glutamate + 3,4-Dihydro-2H-Pyrrole-2-carboxylate | cytosol | 2.6.1.13 | QQR15404_1 | -
rxn01019_c0: Carbamoyl-phosphate:L-ornithine carbamoyltransferase | Carbamoylphosphate + Ornithine → Phosphate + H+ + Citrulline | cytosol | 2.1.3.3 | QQR15179_1 | -
rxn01153_c0: D-Glutamine amidohydrolase | H2O + D-Glutamine → NH3 + D-Glutamate | cytosol | 3.5.1.38, 3.5.1.2 | QQR15451_1 | -
rxn02990_c0: (S)-4-Amino-5-oxopentanoate:NADP+ 5-oxidoreductase | NADPH + L-Glutamyl 1-phosphate → Phosphate + NADP + L-Glutamate1-semialdehyde | cytosol | 1.2.1.41 | QQR15260_1 | -

Genes: QQR15259_1, QQR15451_1, QQR15404_1, QQR15179_1, QQR15260_1